Pathway: beta-Alanine metabolism - Pectobacterium atrosepticum SCRI1043
KEGG pathway eca00410
Organism: Pectobacterium atrosepticum SCRI1043 (Prokaryotes > Bacteria > Enterobacteria > Pectobacterium)
The steps and any description are KEGG's general ones. This genome's genes are matched to them by orthology.
Class: Metabolism > Metabolism of other amino acids

## Reactions
  Propenoyl-CoA <=> 3-Hydroxypropionyl-CoA. 3-Hydroxypropionyl-CoA <=> Propenoyl-CoA + H2O (R03045, EC 4.2.1.17). Catalysed by 3-hydroxyacyl-CoA dehydrogenase / enoyl-CoA hydratase / 3-hydroxybutyryl-CoA epimerase: ECA3078; 3-hydroxyacyl-CoA dehydrogenase / enoyl-CoA hydratase / 3-hydroxybutyryl-CoA epimerase / enoyl-CoA isomerase: fadB (ECA0208).
  3-Oxopropanoate => Acetyl-CoA. 3-Oxopropanoate + CoA + NAD+ <=> Acetyl-CoA + CO2 + NADH + H+ (R00705, EC 1.2.1.18, 1.2.1.27). Catalysed by malonate-semialdehyde dehydrogenase (acetylating) / methylmalonate-semialdehyde dehydrogenase: ECA1456.
  3-Oxopropanoate => Acetyl-CoA. 3-Oxopropanoate + CoA + NADP+ <=> Acetyl-CoA + CO2 + NADPH + H+ (R00706, EC 1.2.1.18). Catalysed by malonate-semialdehyde dehydrogenase (acetylating) / methylmalonate-semialdehyde dehydrogenase: ECA1456.
  beta-Alanine <=> 3-Oxopropanoate. beta-Alanine + 2-Oxoglutarate <=> 3-Oxopropanoate + L-Glutamate (R00908, EC 2.6.1.19). Catalysed by 4-aminobutyrate aminotransferase: gabT (ECA2053).
  beta-Alanine => Pantothenate. ATP + (R)-Pantoate + beta-Alanine <=> AMP + Diphosphate + Pantothenate (R02473, EC 6.3.2.1). Catalysed by pantoate--beta-alanine ligase: panC (ECA3322).
  L-Aspartate => beta-Alanine. L-Aspartate <=> beta-Alanine + CO2 (R00489, EC 4.1.1.11). Catalysed by aspartate 1-decarboxylase: panD (ECA3323).
  4-Aminobutyraldehyde => 4-Aminobutanoate. 4-Aminobutyraldehyde + NAD+ + H2O <=> 4-Aminobutanoate + NADH + H+ (R02549, EC 1.2.1.19). Catalysed by aminobutyraldehyde dehydrogenase: ECA1542.
